1031746.3 (emmamglass/PATHGENN): Lysine biosynthesis
Organism: Campylobacter hyointestinalis subsp. hyointestinalis LMG 9260
12 reactions and 16 genes.
The model file names no subsystems; reactions are grouped by the subsystem or pathway that their identifiers have in BiGG, VMH, KEGG or MetaCyc, so a group may be only a fragment of its pathway.
The model names genes by KEGG entries, such as chyo:CHH_1141. These are probably homologs, not this organism's own genes.

1. N-Succinyl-LL-2,6-diaminoheptanedioate amidohydrolase, EC 3.5.1.18
   N-Succinyl-L-2,6-diaminopimelate + H2O ⇌ Succinate + LL-2,6-Diaminopimelate  (cytosol)
   Genes: chyo:CHH_1141

2. Ll-Dap Aminotransferase, EC 2.6.1.83
   2-Oxoglutarate + LL-2,6-Diaminopimelate → L-Glutamate + tetrahydrodipicolinate + H2O + H+  (cytosol)
   Genes: noe:CLI64_20630

3. N-Succinyl-L-2,6-Diaminoheptanedioate:2-Oxoglutarate Amino-Transferase, EC 2.6.1.17
   N-Succinyl-L-2,6-diaminopimelate + 2-Oxoglutarate ⇌ N-Succinyl-L-2-amino-6-oxopimelate + L-Glutamate  (cytosol)
   Genes: chyo:CHH_0787

4. Succinyl-Coa:2,3,4,5-Tetrahydropyridine-2,6-Dicarboxylate N-Succinyltransferase, EC 2.3.1.117
   H2O + Succinyl-CoA + tetrahydrodipicolinate ⇌ N-Succinyl-L-2-amino-6-oxopimelate + CoA  (cytosol)
   Genes: chyo:CHH_1399 or roc:HF520_15045 or tkr:C7K43_06635

5. Acetyl-CoA:L-2,3,4,5-tetrahydrodipicolinate N2-acetyltransferase, EC 2.3.1.89
   H2O + Acetyl-CoA + tetrahydrodipicolinate ⇌ L-2-Acetamido-6-oxopimelate + CoA  (cytosol)
   Genes: pnp:IJ22_10140

6. (S)-2,3,4,5-tetrahydropyridine-2,6-dicarboxylate:NAD(P)+ oxidoreductase, EC 1.3.1.26
   NAD + tetrahydrodipicolinate ⇌ Dihydrodipicolinate + NADH + H+  (cytosol)
   Genes: chyo:CHH_0291

7. (S)-2,3,4,5-tetrahydropyridine-2,6-dicarboxylate:NAD(P)+ oxidoreductase, EC 1.3.1.26
   NADP + tetrahydrodipicolinate ⇌ NADPH + H+ + Dihydrodipicolinate  (cytosol)
   Genes: chyo:CHH_0291

8. DAPE, EC 5.1.1.7
   LL-2,6-Diaminopimelate ⇌ meso-2,6-Diaminopimelate  (cytosol)
   Genes: chyo:CHH_1744

9. Udp-N-Acetylmuramoyl-L-Alanyl-D-Glutamate:(L)-Meso-2,6-Diaminoheptanedioate Gamma-Ligase (Adp-Forming), EC 6.3.2.13
   meso-2,6-Diaminopimelate + UDP-N-acetylmuramoyl-L-alanyl-D-glutamate + ATP → UDP-N-acetylmuramoyl-L-alanyl-D-gamma-glutamyl-meso-2-6-diaminopimelate + ADP + Phosphate + H+  (cytosol)
   Genes: chyo:CHH_0111

10. UDP-N-acetylmuramoyl-L-alanyl-D-glutamyl-meso-2,6-diaminopimeloyl-D-alanyl-D-alanine synthetase, EC 6.3.2.10, 6.3.2.15
   UDP-N-acetylmuramoyl-L-alanyl-D-gamma-glutamyl-meso-2-6-diaminopimelate + ATP + Ala-Ala ⇌ UDP-N-acetylmuramoyl-L-alanyl-D-glutamyl-6-carboxy-L-lysyl-D-alanyl- D-alanine + ADP + Phosphate + H+  (cytosol)
   Genes: hmo:HM1_1592 or net:Neut_0907 or chyo:CHH_0745

11. DAP-decarboxylase, EC 4.1.1.20
   H+ + meso-2,6-Diaminopimelate → L-Lysine + CO2  (cytosol)
   Genes: chyo:CHH_0264 or chyo:CHH_1365

12. N6-(L-1,3-Dicarboxypropyl)-L-Lysine:Nad+ Oxidoreductase (L-Lysine-Forming), EC 1.5.1.7
   Saccharopine + H2O + NAD ⇌ NADH + 2-Oxoglutarate + L-Lysine + H+  (cytosol)
   Genes: chyo:CHH_0278